Methane metabolism in Proteus mirabilis (strain HI4320)
Subsystem of Path2Models BMID000000141829, a genome-scale metabolic model of Proteus mirabilis (strain HI4320). It holds 28 reactions and 60 genes.
The model assigns no subsystems; reactions are grouped by the KEGG pathway of their KEGG reaction, so a group may be only a fragment of its pathway. Arrows are two-way because the pipeline did not curate directions.

1. D-fructose-1,6-bisphosphate D-glyceraldehyde-3-phosphate-lyase (glycerone-phosphate-forming), EC 4.1.2.13
   D-fructofuranose 1,6-bisphosphate(4-) ⇌ D-glyceraldehyde 3-phosphate + glycerone phosphate  (intracellular)
   Genes: fbaA or fbaB or MetaCyc_GJIW_243_MONOMER or MetaCyc_GJIW_1609_MONOMER
   KEGG R01068, R01070

2. ATP:glycerone phosphotransferase, EC 2.7.1.29
   H(+) + ADP + glycerone phosphate ⇌ ATP + glycerone  (intracellular)
   Genes: PMI_RS05940 or PMI_RS05945 or dhaK or dhaL or MetaCyc_GJIW_2451_MONOMER or MetaCyc_GJIW_2453_MONOMER or MetaCyc_GJIW_1239_MONOMER
   KEGG R01011

3. ATP:D-fructose-6-phosphate 1-phosphotransferase, EC 2.7.1.11
   H(+) + D-fructofuranose 1,6-bisphosphate(4-) + ADP ⇌ ATP + beta-D-fructofuranose 6-phosphate(2-)  (intracellular)
   Genes: pfkA or glpX or fbp or MetaCyc_GJIW_3260_MONOMER
   KEGG R00756, R04779

4. D-Fructose-1,6-bisphosphate 1-phosphohydrolase, EC 3.1.3.11
   H2O + D-fructofuranose 1,6-bisphosphate(4-) ⇌ beta-D-fructofuranose 6-phosphate(2-) + phosphate  (intracellular)
   Genes: glpX or fbp or pfkA or MetaCyc_GJIW_1541_MONOMER or MetaCyc_GJIW_3479_MONOMER
   KEGG R00762, R04780

5. 3-Phosphoserine:2-oxoglutarate aminotransferase, EC 2.6.1.52
   2-oxoglutarate + O-phospho-L-serine ⇌ 3-phospho-hydroxypyruvate + L-glutamate  (intracellular)
   Genes: serC or MetaCyc_GJIW_725_MONOMER
   KEGG R04173

6. 3-Phospho-D-glycerate:NAD+ 2-oxidoreductase, EC 1.1.1.95
   H(+) + NADH(2-) + 3-phospho-hydroxypyruvate ⇌ 3-phospho-D-glycerate + NAD(+)  (intracellular)
   Genes: serA or MetaCyc_GJIW_2069_MONOMER
   KEGG R01513

7. 2-Phospho-D-glycerate 2,3-phosphomutase, EC 5.4.2.1, 5.4.2.4
   3-phospho-D-glycerate ⇌ 2-phospho-D-glycerate  (intracellular)
   Genes: gpmA or gpmB or MetaCyc_GJIW_605_MONOMER or MetaCyc_GJIW_3805_MONOMER
   KEGG R01518

8. 2-phospho-D-glycerate hydro-lyase (phosphoenolpyruvate-forming), EC 4.2.1.11
   H2O + phosphoenolpyruvate ⇌ 2-phospho-D-glycerate  (intracellular)
   Genes: eno or MetaCyc_GJIW_220_MONOMER
   KEGG R00658

9. (S)-malate:NAD+ oxidoreductase, EC 1.1.1.299, 1.1.1.37, 1.1.1.38
   H(+) + NADH(2-) + oxaloacetate ⇌ NAD(+) + (S)-malate  (intracellular)
   Genes: mdh
   KEGG R00342

10. D-Glycerate:NAD+ 2-oxidoreductase, EC 1.1.1.26, 1.1.1.29, 1.1.1.79, 1.1.1.81
   H(+) + NADH(2-) + 3-hydroxypyruvate ⇌ D-glycerate + NAD(+)  (intracellular)
   Genes: ghrA
   KEGG R01388

11. Formate:NAD+ oxidoreductase, EC 1.2.1.2
   formate + NAD(+) ⇌ NADH(2-) + CO(2)  (intracellular)
   Genes: fdhF or fdoI or fdxH or fdnG or fdhF or MetaCyc_GJIW_3036_MONOMER
   KEGG R00519

12. phosphate:oxaloacetate carboxy-lyase (adding phosphate;phosphoenolpyruvate-forming), EC 4.1.1.31
   H(+) + oxaloacetate + phosphate ⇌ CO(2) + H2O + phosphoenolpyruvate  (intracellular)
   Genes: ppc or pckA
   KEGG R00345

13. pyruvate:ferredoxin 2-oxidoreductase (CoA-acetylating), EC 1.2.7.-, 1.2.7.1
   H(+) + CO(2) + reduced ferredoxin + acetyl-CoA(4-) ⇌ CoA + oxidized ferredoxin + pyruvate  (intracellular)
   Genes: pflB or lpdA or aceF or aceE or cutC
   KEGG R01196

14. ATP:pyruvate,water phosphotransferase, EC 2.7.9.2
   H2O + pyruvate + ATP ⇌ 2 H(+) + AMP + phosphoenolpyruvate + phosphate  (intracellular)
   Genes: ppsA or pyk or pykF or pyk or MetaCyc_GJIW_1432_MONOMER
   KEGG R00199

15. formate:NADP+ oxidoreductase, EC 1.2.1.2, 1.2.1.43
   formate + NADP(+) ⇌ CO(2) + NADPH  (intracellular)
   Genes: fdhF or fdoI or fdxH or fdnG or fdhF
   KEGG R00134

16. S-(hydroxymethyl)glutathione dehydrogenase, EC 1.-.-.-, 1.1.1.284
   H(+) + NADH(2-) + S-formylglutathionate(1-) ⇌ S-(hydroxymethyl)glutathione(1-) + NAD(+)  (intracellular)
   Genes: PMI_RS02220
   KEGG R06983

17. S-(hydroxymethyl)glutathione synthase, EC 4.4.1.22
   formaldehyde + glutathione ⇌ S-(hydroxymethyl)glutathione(1-)  (intracellular)
   KEGG R06982

18. methanol:NAD+ oxidoreductase, EC 1.1.1.244
   H(+) + NADH(2-) + formaldehyde ⇌ methanol + NAD(+)  (intracellular)
   Genes: PMI_RS08540
   KEGG R00605

19. Methanol:oxygen oxidereductase, EC 1.1.3.13
   hydrogen peroxide + formaldehyde ⇌ methanol + dioxygen  (intracellular)
   Genes: PMI_RS08540
   KEGG R00608

20. methanol:ferricytochrome-c oxidoreductase, EC 1.1.2.7
   2 H(+) + 2 ferrocytochrome c + formaldehyde ⇌ methanol + 2 ferricytochrome c  (intracellular)
   Genes: PMI_RS08540
   KEGG R01146

21. O-phospho-L-serine phosphohydrolase, EC 3.1.3.2, 3.1.3.26, 3.1.3.3, 3.1.3.8
   H2O + O-phospho-L-serine ⇌ L-serine + phosphate  (intracellular)
   Genes: serB or MetaCyc_GJIW_2431_MONOMER or MetaCyc_GJIW_2558_MONOMER
   KEGG R00582

22. 5,10-Methylenetetrahydrofolate:glycine hydroxymethyltransferase, EC 2.1.2.1
   (6R)-5,10-methylenetetrahydrofolate + H2O + glycine ⇌ L-serine + (6S)-5,6,7,8-tetrahydrofolate  (intracellular)
   Genes: glyA or gcvT or MetaCyc_GJIW_1903_MONOMER
   KEGG R00945

23. 5,10-methylenetetrahydromethanopterin:glycine hydroxymethyltransferase, EC 2.1.2.-, 2.1.2.1
   H2O + glycine + 5,10-methylenetetrahydromethanopterin(3-) ⇌ L-serine + 5,6,7,8-tetrahydromethanopterin(3-)  (intracellular)
   Genes: glyA
   KEGG R09099

24. L-Serine:glyoxylate aminotransferase, EC 2.6.1.45
   L-serine + glyoxylate ⇌ glycine + 3-hydroxypyruvate  (intracellular)
   Genes: glyA
   KEGG R00588

25. acetyl-CoA:phosphate acetyltransferase, EC 2.3.1.8
   CoA + acetyl phosphate(2-) ⇌ acetyl-CoA(4-) + phosphate  (intracellular)
   Genes: pta or MetaCyc_GJIW_1800_MONOMER
   KEGG R00230

26. Acetate:CoA ligase (AMP-forming), EC 6.2.1.1
   diphosphate(3-) + AMP + acetyl-CoA(4-) ⇌ CoA + acetate + ATP  (intracellular)
   Genes: acs or MetaCyc_GJIW_3095_MONOMER
   KEGG R00235

27. ATP:acetate phosphotransferase, EC 2.7.2.1, 2.7.2.15
   acetyl phosphate(2-) + ADP ⇌ acetate + ATP  (intracellular)
   Genes: ackA or MetaCyc_GJIW_1799_MONOMER
   KEGG R00315

28. S-Formylglutathione hydrolase, EC 3.1.2.12
   H2O + S-formylglutathionate(1-) ⇌ H(+) + formate + glutathione  (intracellular)
   Genes: fghA
   KEGG R00527

Genes: fbaA, fbaB, MetaCyc_GJIW_243_MONOMER, MetaCyc_GJIW_1609_MONOMER, eno, MetaCyc_GJIW_220_MONOMER, gpmA, gpmB, MetaCyc_GJIW_605_MONOMER, MetaCyc_GJIW_3805_MONOMER, pfkA, glpX, fbp, MetaCyc_GJIW_3260_MONOMER, MetaCyc_GJIW_1541_MONOMER, MetaCyc_GJIW_3479_MONOMER, acs, MetaCyc_GJIW_3095_MONOMER, mdh, serA, MetaCyc_GJIW_2069_MONOMER, serC, MetaCyc_GJIW_725_MONOMER, serB, MetaCyc_GJIW_2431_MONOMER, MetaCyc_GJIW_2558_MONOMER, glyA, gcvT, MetaCyc_GJIW_1903_MONOMER, ghrA, pta, MetaCyc_GJIW_1800_MONOMER, ackA, MetaCyc_GJIW_1799_MONOMER, PMI_RS05940, PMI_RS05945, dhaK, dhaL, MetaCyc_GJIW_2451_MONOMER, MetaCyc_GJIW_2453_MONOMER, MetaCyc_GJIW_1239_MONOMER, ppc, pckA, ppsA, pyk, pykF, MetaCyc_GJIW_1432_MONOMER, fdhF, fdoI, fdxH, fdnG, MetaCyc_GJIW_3036_MONOMER, fghA, PMI_RS02220, PMI_RS08540, pflB, lpdA, aceF, aceE, cutC